# Cardiolipin Biosynthesis CL(12:0/i-14:0/22:0/a-25:0) (SMP0193668)

Organism: Homo sapiens
Category: Metabolite Pathway / Metabolic

## Description
Cardiolipin (CL) is an important component of the inner mitochondrial membrane where it constitutes about 20% of the total lipid composition. It is essential for the optimal function of numerous enzymes that are involved in mitochondrial energy metabolism (Wikipedia). Cardiolipin biosynthesis occurs mainly in the mitochondria, but there also exists an alternative synthesis route for CDP-diacylglycerol that takes place in the endoplasmic reticulum. This second route may supplement this pathway. All membrane-localized enzymes are coloured dark green in the image. First, dihydroxyacetone phosphate (or glycerone phosphate) from glycolysis is used by the cytosolic enzyme glycerol-3-phosphate dehydrogenase [NAD(+)] to synthesize sn-glycerol 3-phosphate. Second, the mitochondrial outer membrane enzyme glycerol-3-phosphate acyltransferase esterifies an acyl-group to the sn-1 position of sn-glycerol 3-phosphate to form 1-acyl-sn-glycerol 3-phosphate (lysophosphatidic acid or LPA). Third, the enzyme 1-acyl-sn-glycerol-3-phosphate acyltransferase converts LPA into phosphatidic acid (PA or 1,2-diacyl-sn-glycerol 3-phosphate) by esterifying an acyl-group to the sn-2 position of the glycerol backbone. PA is then transferred to the inner mitochondrial membrane to continue cardiolipin synthesis. Fourth, magnesium-dependent phosphatidate cytidylyltransferase catalyzes the conversion of PA into CDP-diacylglycerol. Fifth, CDP-diacylglycerol--glycerol-3-phosphate 3-phosphatidyltransferase synthesizes phosphatidylglycerophosphate (PGP). Sixth, phosphatidylglycerophosphatase and protein-tyrosine phosphatase dephosphorylates PGP to form phosphatidylglycerol (PG). Last, cardiolipin synthase catalyzes the synthesis of cardiolipin by transferring a phosphatidyl group from a second CDP-diacylglycerol to PG. It requires a divalent metal cation cofactor.

## References
PMID 16678169, PMID 21173190, PMID 22409430, PMID 16460752, PMID 24549054, PMID 7772607, PMID 14702039, PMID 17974005